1262761.0 (lanl/friendlyNets): Phosphonate and phosphinate metabolism
Organism: Butyrivibrio sp. CAG:318
3 reactions and 3 genes.
The model file names no subsystems; reactions are grouped by the subsystem or pathway that their identifiers have in BiGG, VMH, KEGG or MetaCyc, so a group may be only a fragment of its pathway.

- Ciliatine + Pyruvate ⇌ L-Alanine + Phosphonoacetaldehyde in the cytosol. (2-Aminoethyl)phosphonate:pyruvate aminotransferase (EC 2.6.1.37), encoded by CDC37813.1.
- Phosphoenolpyruvate ⇌ 3-Phosphonopyruvate in the cytosol. Phosphoenolpyruvate 2,3-phosphonomutase (EC 5.4.2.9), encoded by CDC37818.1.
- 3-Phosphonopyruvate + 2 H+ → Phosphonoacetaldehyde + CO2 in the cytosol. 3-phosphonopyruvate carboxy-lyase (EC 4.1.1.82), encoded by CDC37816.1.